Cardiolipin Biosynthesis CL(a-13:0/i-17:0/i-15:0/18:2(9Z,11Z)) (SMP0047030, PW047936)

Organism: Homo sapiens
Category: Disease

Description
Cardiolipin (CL) is an important component of the inner mitochondrial membrane where it constitutes about 20% of the total lipid composition. It is essential for the optimal function of numerous enzymes that are involved in mitochondrial energy metabolism. (Wikipedia) Cardiolipin biosynthesis occurs mainly in the mitochondria, but there also exists an alternative synthesis route for CDP-diacylglycerol that takes place in the endoplasmic reticulum. This second route may supplement this pathway. All membrane-localized enzymes are coloured dark green in the image. First, dihydroxyacetone phosphate (or glycerone phosphate) from glycolysis is used by the cytosolic enzyme glycerol-3-phosphate dehydrogenase [NAD(+)] to synthesize sn-glycerol 3-phosphate. Second, the mitochondrial outer membrane enzyme glycerol-3-phosphate acyltransferase esterifies an acyl-group to the sn-1 position of sn-glycerol 3-phosphate to form 1-acyl-sn-glycerol 3-phosphate (lysophosphatidic acid or LPA). Third, the enzyme 1-acyl-sn-glycerol-3-phosphate acyltransferase converts LPA into phosphatidic acid (PA or 1,2-diacyl-sn-glycerol 3-phosphate) by esterifying an acyl-group to the sn-2 position of the glycerol backbone. PA is then transferred to the inner mitochondrial membrane to continue cardiolipin synthesis. Fourth, magnesium-dependent phosphatidate cytidylyltransferase catalyzes the conversion of PA into CDP-diacylglycerol. Fifth, CDP-diacylglycerol--glycerol-3-phosphate 3-phosphatidyltransferase synthesizes phosphatidylglycerophosphate (PGP). Sixth, phosphatidylglycerophosphatase and protein-tyrosine phosphatase dephosphorylates PGP to form phosphatidylglycerol (PG). Last, cardiolipin synthase catalyzes the synthesis of cardiolipin by transferring a phosphatidyl group from a second CDP-diacylglycerol to PG. It requires a divalent metal cation cofactor. Newly synthesized cardiolipins undergo remodeling, a process carried out by the enzyme tafazzin. A mutated tafazzin gene disrupts this post-synthetic remodeling and causes Barth syndrome (BTHS), an X-linked human disease (PMID: 16973164). BTHS patients seem to lack acyl specificity and consequently, many potential cardiolipin species can exist (PMID: 16226238).

Reactions
1. NADH + Dihydroxyacetone phosphate + Hydrogen Ion => NAD + Glycerol 3-phosphate; enzyme: Glycerol-3-phosphate dehydrogenase [NAD(+)], cytoplasmic (GPD1)
2. Anteisotridecanoyl-CoA + Glycerol 3-phosphate => Coenzyme A + LPA(a-13:0/0:0); enzyme: Glycerol-3-phosphate acyltransferase 1, mitochondrial (GPAM)
3. Isoheptadecanoyl-CoA + LPA(a-13:0/0:0) => Coenzyme A + PA(a-13:0/i-17:0); enzyme: 1-acyl-sn-glycerol-3-phosphate acyltransferase epsilon (AGPAT5)
4. Cytidine triphosphate + PA(a-13:0/i-17:0) => CDP-DG(a-13:0/i-17:0) + Pyrophosphate; enzyme: Phosphatidate cytidylyltransferase 2 (CDS2); EC 2.7.7.41
5. CDP-DG(a-13:0/i-17:0) + Glycerol 3-phosphate => Cytidine monophosphate + PGP(a-13:0/i-17:0); enzyme: CDP-diacylglycerol--glycerol-3-phosphate 3-phosphatidyltransferase, mitochondrial (PGS1); EC 2.7.8.5
6. Water + PGP(a-13:0/i-17:0) => Phosphate + PG(a-13:0/i-17:0); enzyme: Phosphatidylglycerophosphatase and protein-tyrosine phosphatase 1 (PTPMT1)
7. CDP-DG(i-15:0/18:2(9Z,11Z)) + PG(a-13:0/i-17:0) => Cytidine monophosphate + CL(a-13:0/i-17:0/i-15:0/18:2(9Z,11Z)); enzyme: Cardiolipin synthase (CRLS1)

Linked pathways
Glycolysis via Dihydroxyacetone phosphate

Proteins
Phosphatidate cytidylyltransferase 2 (CDS2, O95674); Cardiolipin synthase (CRLS1, Q9UJA2); CDP-diacylglycerol--glycerol-3-phosphate 3-phosphatidyltransferase, mitochondrial (PGS1, Q32NB8); Glycerol-3-phosphate acyltransferase 1, mitochondrial (GPAM, Q9HCL2); Glycerol-3-phosphate dehydrogenase [NAD(+)], cytoplasmic (GPD1, P21695); Phosphatidylglycerophosphatase and protein-tyrosine phosphatase 1 (PTPMT1, Q8WUK0); 1-acyl-sn-glycerol-3-phosphate acyltransferase epsilon (AGPAT5, Q9NUQ2)

Metabolites
Anteisotridecanoyl-CoA; CDP-DG(a-13:0/i-17:0); CDP-DG(i-15:0/18:2(9Z,11Z)); CL(a-13:0/i-17:0/i-15:0/18:2(9Z,11Z)); Coenzyme A; Cytidine monophosphate; Cytidine triphosphate; Dihydroxyacetone phosphate; Glycerol 3-phosphate; Hydrogen Ion; Isoheptadecanoyl-CoA; LPA(a-13:0/0:0); NAD; NADH; PA(a-13:0/i-17:0); PG(a-13:0/i-17:0); PGP(a-13:0/i-17:0); Phosphate; Pyrophosphate; Water

References
PMID 16678169, PMID 21173190, PMID 22409430, PMID 18238778, PMID 16460752, PMID 24549054, PMID 7772607, PMID 14702039, PMID 17974005